One subsystem of output_orthofinder_from_CFT073 (PaulineGHG/aucomana), a genome-scale metabolic model of an organism or community that the file does not name: 4 reactions and 7 genes.

reaction | equation | compartment | EC | gene rule | PMID
Alanine racemase, catabolic | L-alanine ⇌ D-alanine | cytosol | - | (SF1179) or (SF4152) | -
Aspartate aminotransferase | L-aspartate + 2-oxoglutarate ⇌ oxaloacetate + L-glutamate | cytosol | - | SF0925 | -
NAD-dependent malic enzyme | (S)-malate + NAD+ ⇌ oxaloacetate + NADH + H+ | cytosol | - | (SF3276) or (SF1746) | -
Pyruvate kinase I | H+ + phosphoenolpyruvate + ADP → pyruvate + ATP | cytosol | - | (SF1705) or (SF1864) | -

Genes: SF1179, SF4152, SF0925, SF3276, SF1746, SF1705, SF1864

Subsystem: anaerobic energy metabolism (invertebrates, cytosol)